LPlantarum (Anna-cell/mimeco): L-phenylalanine degradation II (anaerobic)
Organism: an organism or community that the file does not name
6 reactions and 7 genes.

1. L-Tryptophan:2-oxoglutarate aminotransferase (rxn00483_c0), EC 2.6.1.1, 2.6.1.57, 2.6.1.27
   2-Oxoglutarate + L-Tryptophan ⇌ L-Glutamate + Indolepyruvate  (cytosol)
   Genes: WP_003642620.1 or WP_003643296.1 or WP_016511714.1 or WP_025015639.1
   KEGG R00684; MetaNetX MNXR104947

2. L-Phenylalanine:2-oxoglutarate aminotransferase (rxn00493_c0), EC 2.6.1.1, 2.6.1.57, 2.6.1.27
   2-Oxoglutarate + L-Phenylalanine ⇌ L-Glutamate + Phenylpyruvate  (cytosol)
   Genes: WP_003642620.1 or WP_003643296.1 or WP_013355168.1 or WP_016511714.1 or WP_025015639.1
   MetaNetX MNXR102631

3. 5-Hydroxy-L-tryptophan:2-oxoglutarate aminotransferase (rxn01947_c0), EC 2.6.1.1, 2.6.1.57, 2.6.1.27
   2-Oxoglutarate + 5-Hydroxy-L-tryptophan ⇌ L-Glutamate + 5-Hydroxyindolepyruvate  (cytosol)
   Genes: WP_003642620.1 or WP_003643296.1 or WP_016511714.1 or WP_025015639.1
   MetaNetX MNXR107675

4. phenylpyruvate carboxy-lyase (phenylacetaldehyde-forming) (rxn01003_c0), EC 4.1.1.43
   H+ + Phenylpyruvate → CO2 + alpha-Tolualdehyde  (cytosol)
   Genes: WP_022638187.1
   MetaNetX MNXR103152

5. Phenylacetaldehyde:NAD+ oxidoreductase (rxn01840_c0), EC 1.2.1.39
   H2O + NAD + alpha-Tolualdehyde ⇌ H+ + NADH + PACT  (cytosol)
   Genes: WP_003642338.1
   KEGG R02536; MetaNetX MNXR95743

6. 3-(indol-3-yl)pyruvate carboxy-lyase [(2-indol-3-yl)acetaldehyde-forming] (rxn01450_c0), EC 4.1.1.43
   H+ + Indolepyruvate → CO2 + Indoleacetaldehyde  (cytosol)
   Genes: WP_022638187.1
   KEGG R01974; MetaNetX MNXR100837